One subsystem of BO (cumbof/muODE), a genome-scale metabolic model of an organism or community that the file does not name: 22 reactions and 1 gene.

1. ATP:cytidine 5'-phosphotransferase, EC 2.7.1.48, 2.7.1.213
   ATP + Cytidine → H+ + ADP + CMP  (cytosol)
   Genes: CP012938_1_77
   KEGG R00513; MetaNetX MNXR97041

2. UTP:cytidine 5'-phosphotransferase, EC 2.7.1.48, 2.7.1.213
   UTP + Cytidine → H+ + UDP + CMP  (cytosol)
   Genes: CP012938_1_77
   KEGG R00516; MetaNetX MNXR105173

3. GTP:cytidine 5'-phosphotransferase, EC 2.7.1.48, 2.7.1.213
   GTP + Cytidine → H+ + GDP + CMP  (cytosol)
   Genes: CP012938_1_77
   KEGG R00517; MetaNetX MNXR97042

4. ITP:cytidine 5'-phosphotransferase, EC 2.7.1.48, 2.7.1.213
   Cytidine + ITP → H+ + CMP + IDP  (cytosol)
   Genes: CP012938_1_77
   KEGG R00962; MetaNetX MNXR100885

5. dATP:cytidine 5'-phosphotransferase, EC 2.7.1.48, 2.7.1.213
   Cytidine + dATP → H+ + CMP + dADP  (cytosol)
   Genes: CP012938_1_77
   KEGG R01548; MetaNetX MNXR97172

6. Cytidine aminohydrolase, EC 3.5.4.5
   H+ + H2O + Cytidine → NH3 + Uridine  (cytosol)
   KEGG R01878; MetaNetX MNXR97039

7. ATP:uridine 5'-phosphotransferase, EC 2.7.1.48, 2.7.1.213
   ATP + Uridine → H+ + ADP + UMP  (cytosol)
   Genes: CP012938_1_77
   KEGG R00964; MetaNetX MNXR105162

8. UTP:uridine 5'-phosphotransferase, EC 2.7.1.48, 2.7.1.213
   UTP + Uridine → H+ + UDP + UMP  (cytosol)
   Genes: CP012938_1_77
   KEGG R00967; MetaNetX MNXR105177

9. GTP:uridine 5'-phosphotransferase, EC 2.7.1.48, 2.7.1.213
   GTP + Uridine → H+ + UMP + GDP  (cytosol)
   Genes: CP012938_1_77
   KEGG R00968; MetaNetX MNXR105163

10. ITP:uridine 5'-phosphotransferase, EC 2.7.1.48, 2.7.1.213
   ITP + Uridine → H+ + UMP + IDP  (cytosol)
   Genes: CP012938_1_77
   KEGG R00970; MetaNetX MNXR105164

11. dATP:uridine 5'-phosphotransferase, EC 2.7.1.48, 2.7.1.213
   Uridine + dATP → H+ + UMP + dADP  (cytosol)
   Genes: CP012938_1_77
   KEGG R01549; MetaNetX MNXR97177

12. dGTP:uridine 5'-phosphotransferase, EC 2.7.1.48, 2.7.1.213
   Uridine + dGTP → H+ + UMP + dGDP  (cytosol)
   Genes: CP012938_1_77
   KEGG R01880; MetaNetX MNXR97351

13. dTTP:uridine 5'-phosphotransferase, EC 2.7.1.48, 2.7.1.213
   Uridine + TTP → H+ + UMP + dTDP  (cytosol)
   Genes: CP012938_1_77
   KEGG R02097; MetaNetX MNXR97811

14. dCTP:uridine 5'-phosphotransferase, EC 2.7.1.48, 2.7.1.213
   Uridine + dCTP → H+ + UMP + dCDP  (cytosol)
   Genes: CP012938_1_77
   KEGG R02327; MetaNetX MNXR97206

15. dUTP:uridine 5'-phosphotransferase, EC 2.7.1.48, 2.7.1.213
   Uridine + dUTP → H+ + UMP + dUDP  (cytosol)
   Genes: CP012938_1_77
   KEGG R02332; MetaNetX MNXR97823

16. dGTP:cytidine 5'-phosphotransferase, EC 2.7.1.48, 2.7.1.213
   Cytidine + dGTP → H+ + CMP + dGDP  (cytosol)
   Genes: CP012938_1_77
   KEGG R02091; MetaNetX MNXR97326

17. dTTP:cytidine 5'-phosphotransferase, EC 2.7.1.48, 2.7.1.213
   Cytidine + TTP → H+ + CMP + dTDP  (cytosol)
   Genes: CP012938_1_77
   KEGG R02096; MetaNetX MNXR97808

18. dCTP:cytidine 5'-phosphotransferase, EC 2.7.1.48, 2.7.1.213
   Cytidine + dCTP → H+ + CMP + dCDP  (cytosol)
   Genes: CP012938_1_77
   KEGG R02371; MetaNetX MNXR97200

19. dUTP:cytidine 5'-phosphotransferase, EC 2.7.1.48, 2.7.1.213
   Cytidine + dUTP → H+ + CMP + dUDP  (cytosol)
   Genes: CP012938_1_77
   KEGG R02372; MetaNetX MNXR97821

20. Deoxycytidine aminohydrolase, EC 3.5.4.5
   H+ + H2O + Deoxycytidine → NH3 + Deoxyuridine  (cytosol)
   KEGG R02485; MetaNetX MNXR97207

21. 5'-deoxy-5-fluorocytidine aminohydrolase, EC 3.5.4.5
   H+ + H2O + 5'-Deoxy-5-fluorocytidine → NH3 + Doxifluridine  (cytosol)
   KEGG R08221; MetaNetX MNXR111785

22. ATP:5-fluorouridine 5'-phosphotransferase, EC 2.7.1.48, 2.7.1.213
   ATP + 5-Fluorouridine → ADP + 5-Fluorouridine monophosphate  (cytosol)
   Genes: CP012938_1_77
   KEGG R08232; MetaNetX MNXR111792

Subsystem: pyrimidine ribonucleosides salvage I